D-Arginine and D-ornithine metabolism in Sulfurospirillum barnesii (strain ATCC 700032 / DSM 10660 / SES-3)
Subsystem of Path2Models BMID000000142378, a genome-scale metabolic model of Sulfurospirillum barnesii (strain ATCC 700032 / DSM 10660 / SES-3). It holds 3 reactions and 1 gene.
The model assigns no subsystems; reactions are grouped by the KEGG pathway of their KEGG reaction, so a group may be only a fragment of its pathway. Arrows are two-way because the pipeline did not curate directions.

1. D-Arginine:2-oxoglutarate aminotransferase (MNXR15203_i), EC 2.6.1.21
   D-argininium(1+) + a 2-oxocarboxylate <-> 5-guanidino-2-oxopentanoate + a D-amino acid  (intracellular)
   Genes: Sulba_1030
   KEGG R02924

2. D-Ornithine:2-oxoglutarate aminotransferase (MNXR15056_i), EC 2.6.1.21
   D-ornithinium(1+) + a 2-oxocarboxylate <-> 5-amino-2-oxopentanoic acid zwitterion + a D-amino acid  (intracellular)
   Genes: Sulba_1030
   KEGG R02459

3. D-Ornithine:oxygen oxidoreductase (deaminating) (MNXR1771_i), EC 1.4.3.3
   NH4(+) + 5-amino-2-oxopentanoic acid zwitterion + hydrogen peroxide <-> D-ornithinium(1+) + H2O + dioxygen  (intracellular)
   Genes: Sulba_1030
   KEGG R02457